One subsystem of KBase model GCF_000739475.1, a genome-scale metabolic model of Borreliella valaisiana Tom4006: 4 reactions.
The model file names no subsystems; reactions are grouped by the subsystem or pathway that their identifiers have in BiGG, VMH, KEGG or MetaCyc, so a group may be only a fragment of its pathway.

reaction | equation | compartment | EC | gene rule | PMID
L-aspartate 1-carboxy-lyase (beta-alanine-forming) | L-Aspartate + H+ => CO2 + beta-Alanine | cytosol | 4.1.1.11, 4.1.1.15 | - | -
(R)-Pantoate:beta-alanine ligase (AMP-forming) | ATP + beta-Alanine + Pantoate => PPi + AMP + 2 H+ + PAN | cytosol | 6.3.2.1 | - | -
3-aminopropanal:NAD+ oxidoreductase | NADH + 2 H+ + beta-Alanine => H2O + NAD + 3-Aminopropanal | cytosol | 1.2.1.-, 1.2.1.19, 1.2.1.3 | - | -
primary-amine oxidase | NH3 + H2O2 + 3-Aminopropanal => H2O + O2 + 1,3-Propanediamine | cytosol | 1.4.3.21, 1.4.3.22, 1.4.3.6 | - | -

Subsystem: beta-Alanine metabolism